# Biosynthesis of amino acids - Kangiella aquimarina
KEGG pathway kam01230
Organism: Kangiella aquimarina (Prokaryotes > Bacteria > other Gammaproteobacteria > Kangiella)
Derived from the reference map by orthology, which does not show that the pathway is active here.
Only part of this genome's gene assignments is listed here.
Class: Pathway map

This map presents a modular architecture of the biosynthesis pathways of twenty amino acids, which may be viewed as consisting of the core part and its extensions. The core part is the KEGG module for conversion of three-carbon compounds from glyceraldehyde-3P to pyruvate, together with the pathways around serine and glycine. This KEGG module is the most conserved one in the KEGG MODULE database and is found in almost all the completely sequenced genomes. The extensions are the pathways containing the reaction modules RM001, RM033, RM032, and RM002 for biosynthesis of branched-chain amino acids (left) and basic amino acids (bottom), and the pathways for biosynthesis of histidine and aromatic amino acids (top right). It is interesting to note that the so-called essential amino acids that cannot be synthesized in human and other organisms generally appear in these extensions. Furthermore, the bottom extension of basic amino acids appears to be most divergent containing multiple pathways for lysine biosynthesis and multiple gene sets for arginine biosynthesis.

Lysine biosynthesis, succinyl-DAP pathway, aspartate => lysine (module M00016, complete in this genome):
(1) L-Aspartate => 4-Phospho-L-aspartate. ATP + L-Aspartate <=> ADP + 4-Phospho-L-aspartate (R00480, EC 2.7.2.4). Catalysed by aspartate kinase: SR900_04185; bifunctional aspartokinase / homoserine dehydrogenase 2: metL (SR900_09505); bifunctional diaminopimelate decarboxylase / aspartate kinase: SR900_05705.
(2) 4-Phospho-L-aspartate => L-Aspartate 4-semialdehyde. L-Aspartate 4-semialdehyde + Orthophosphate + NADP+ <=> 4-Phospho-L-aspartate + NADPH + H+ (R02291, EC 1.2.1.11). Catalysed by aspartate-semialdehyde dehydrogenase: SR900_07290.
(3) L-Aspartate 4-semialdehyde => (2S,4S)-4-Hydroxy-2,3,4,5-tetrahydrodipicolinate. L-Aspartate 4-semialdehyde + Pyruvate <=> (2S,4S)-4-Hydroxy-2,3,4,5-tetrahydrodipicolinate + H2O (R10147, EC 4.3.3.7). Catalysed by 4-hydroxy-tetrahydrodipicolinate synthase: dapA (SR900_09585).
(4) (2S,4S)-4-Hydroxy-2,3,4,5-tetrahydrodipicolinate => 2,3,4,5-Tetrahydrodipicolinate. 2,3,4,5-Tetrahydrodipicolinate + NAD+ + H2O <=> (2S,4S)-4-Hydroxy-2,3,4,5-tetrahydrodipicolinate + NADH + H+ (R04198, EC 1.17.1.8). Catalysed by 4-hydroxy-tetrahydrodipicolinate reductase: dapB (SR900_03010). Alternatively: 2,3,4,5-Tetrahydrodipicolinate + NADP+ + H2O <=> (2S,4S)-4-Hydroxy-2,3,4,5-tetrahydrodipicolinate + NADPH + H+ (R04199, EC 1.17.1.8). Catalysed by 4-hydroxy-tetrahydrodipicolinate reductase: dapB.
(5) 2,3,4,5-Tetrahydrodipicolinate => N-Succinyl-2-L-amino-6-oxoheptanedioate. Succinyl-CoA + 2,3,4,5-Tetrahydrodipicolinate + H2O <=> CoA + N-Succinyl-2-L-amino-6-oxoheptanedioate (R04365, EC 2.3.1.117). Catalysed by 2,3,4,5-tetrahydropyridine-2,6-dicarboxylate N-succinyltransferase: dapD (SR900_05275).
(6) N-Succinyl-2-L-amino-6-oxoheptanedioate => N-Succinyl-LL-2,6-diaminoheptanedioate. N-Succinyl-LL-2,6-diaminoheptanedioate + 2-Oxoglutarate <=> N-Succinyl-2-L-amino-6-oxoheptanedioate + L-Glutamate (R04475, EC 2.6.1.17). Catalysed by acetylornithine/N-succinyldiaminopimelate aminotransferase: SR900_10695.
(7) N-Succinyl-LL-2,6-diaminoheptanedioate => LL-2,6-Diaminoheptanedioate. N-Succinyl-LL-2,6-diaminoheptanedioate + H2O <=> Succinate + LL-2,6-Diaminoheptanedioate (R02734, EC 3.5.1.18). Catalysed by succinyl-diaminopimelate desuccinylase: dapE (SR900_05265), dapE (SR900_05505).
(8) LL-2,6-Diaminoheptanedioate <=> meso-2,6-Diaminoheptanedioate (R02735, EC 5.1.1.7). Catalysed by diaminopimelate epimerase: dapF (SR900_01225).
(9) meso-2,6-Diaminoheptanedioate => L-Lysine. meso-2,6-Diaminoheptanedioate <=> L-Lysine + CO2 (R00451, EC 4.1.1.20). Catalysed by diaminopimelate decarboxylase: SR900_01355; bifunctional diaminopimelate decarboxylase / aspartate kinase: SR900_05705.

Arginine biosynthesis, glutamate => acetylcitrulline => arginine (module M00845, complete in this genome):
(1) L-Glutamate => N-Acetyl-L-glutamate. Acetyl-CoA + L-Glutamate <=> CoA + N-Acetyl-L-glutamate (R00259, EC 2.3.1.1). Catalysed by bifunctional N-acetylglutamate synthase/kinase: SR900_11895.
(2) N-Acetyl-L-glutamate => N-Acetyl-L-glutamate 5-phosphate. ATP + N-Acetyl-L-glutamate <=> ADP + N-Acetyl-L-glutamate 5-phosphate (R02649, EC 2.7.2.8). Catalysed by bifunctional N-acetylglutamate synthase/kinase: SR900_11895.
(3) N-Acetyl-L-glutamate 5-phosphate => N-Acetyl-L-glutamate 5-semialdehyde. N-Acetyl-L-glutamate 5-semialdehyde + Orthophosphate + NADP+ <=> N-Acetyl-L-glutamate 5-phosphate + NADPH + H+ (R03443, EC 1.2.1.38). Catalysed by N-acetyl-gamma-glutamyl-phosphate reductase: argC (SR900_11890).
(4) N-Acetyl-L-glutamate 5-semialdehyde => N-Acetylornithine. N-Acetylornithine + 2-Oxoglutarate <=> N-Acetyl-L-glutamate 5-semialdehyde + L-Glutamate (R02283, EC 2.6.1.11). Catalysed by acetylornithine/N-succinyldiaminopimelate aminotransferase: SR900_10695.
(5) N-Acetylornithine + Carbamoyl phosphate => N-Acetyl-L-citrulline. Carbamoyl phosphate + N-Acetylornithine <=> Orthophosphate + N-Acetyl-L-citrulline (R07245, EC 2.1.3.9). Catalysed by N-acetylornithine carbamoyltransferase: SR900_11910.
(6) N-Acetyl-L-citrulline => L-Citrulline. N-Acetyl-L-citrulline + H2O <=> Acetate + L-Citrulline (R09107, EC 3.5.1.16). Catalysed by acetylornithine deacetylase: SR900_11900.
(7) L-Citrulline + L-Aspartate => N-(L-Arginino)succinate. ATP + L-Citrulline + L-Aspartate <=> AMP + Diphosphate + N-(L-Arginino)succinate (R01954, EC 6.3.4.5). Catalysed by argininosuccinate synthase: SR900_11905.
(8) N-(L-Arginino)succinate => L-Arginine + Fumarate. N-(L-Arginino)succinate <=> Fumarate + L-Arginine (R01086, EC 4.3.2.1). Catalysed by argininosuccinate lyase: argH (SR900_11885).

Shikimate pathway, phosphoenolpyruvate + erythrose-4P => chorismate (module M00022, complete in this genome):
(1) Phosphoenolpyruvate + D-Erythrose 4-phosphate => 2-Dehydro-3-deoxy-D-arabino-heptonate 7-phosphate. Phosphoenolpyruvate + D-Erythrose 4-phosphate + H2O <=> 2-Dehydro-3-deoxy-D-arabino-heptonate 7-phosphate + Orthophosphate (R01826, EC 2.5.1.54). Catalysed by 3-deoxy-7-phosphoheptulonate synthase: SR900_04305, SR900_06805; 3-deoxy-7-phosphoheptulonate synthase: aroF (SR900_09685).
(2) 2-Dehydro-3-deoxy-D-arabino-heptonate 7-phosphate => 3-Dehydroquinate. 2-Dehydro-3-deoxy-D-arabino-heptonate 7-phosphate <=> 3-Dehydroquinate + Orthophosphate (R03083, EC 4.2.3.4). Catalysed by 3-dehydroquinate synthase: aroB (SR900_03755).
(3) 3-Dehydroquinate => 3-Dehydroshikimate. 3-Dehydroquinate <=> 3-Dehydroshikimate + H2O (R03084, EC 4.2.1.10). Catalysed by 3-dehydroquinate dehydratase II: aroQ (SR900_00785).
(4) 3-Dehydroshikimate => Shikimate. Shikimate + NADP+ <=> 3-Dehydroshikimate + NADPH + H+ (R02413, EC 1.1.1.25). Catalysed by shikimate dehydrogenase: aroE (SR900_01290).
(5) Shikimate => Shikimate 3-phosphate. ATP + Shikimate <=> ADP + Shikimate 3-phosphate (R02412, EC 2.7.1.71). Catalysed by shikimate kinase: aroK (SR900_03750).
(6) Shikimate 3-phosphate => 5-O-(1-Carboxyvinyl)-3-phosphoshikimate. Phosphoenolpyruvate + Shikimate 3-phosphate <=> Orthophosphate + 5-O-(1-Carboxyvinyl)-3-phosphoshikimate (R03460, EC 2.5.1.19). Catalysed by 3-phosphoshikimate 1-carboxyvinyltransferase: aroA (SR900_09645).
(7) 5-O-(1-Carboxyvinyl)-3-phosphoshikimate => Chorismate. 5-O-(1-Carboxyvinyl)-3-phosphoshikimate <=> Chorismate + Orthophosphate (R01714, EC 4.2.3.5). Catalysed by chorismate synthase: aroC (SR900_09640).

Tryptophan biosynthesis, chorismate => tryptophan (module M00023, complete in this genome):
(1) Chorismate => Anthranilate. Chorismate + Ammonia <=> Anthranilate + Pyruvate + H2O (R00985, EC 4.1.3.27). Catalysed by anthranilate synthase component I: SR900_09680; anthranilate synthase component II: SR900_09675. Alternatively: Chorismate + L-Glutamine <=> Anthranilate + Pyruvate + L-Glutamate (R00986, EC 4.1.3.27). Catalysed by anthranilate synthase component I: SR900_09680; anthranilate synthase component II: SR900_09675.
(2) Anthranilate => N-(5-Phospho-D-ribosyl)anthranilate. N-(5-Phospho-D-ribosyl)anthranilate + Diphosphate <=> Anthranilate + 5-Phospho-alpha-D-ribose 1-diphosphate (R01073, EC 2.4.2.18). Catalysed by anthranilate phosphoribosyltransferase: trpD (SR900_09670).
(3) N-(5-Phospho-D-ribosyl)anthranilate <=> 1-(2-Carboxyphenylamino)-1-deoxy-D-ribulose 5-phosphate (R03509, EC 5.3.1.24). Catalysed by indole-3-glycerol phosphate synthase / phosphoribosylanthranilate isomerase: trpCF (SR900_09665).
(4) 1-(2-Carboxyphenylamino)-1-deoxy-D-ribulose 5-phosphate => Indoleglycerol phosphate. 1-(2-Carboxyphenylamino)-1-deoxy-D-ribulose 5-phosphate <=> Indoleglycerol phosphate + CO2 + H2O (R03508, EC 4.1.1.48). Catalysed by indole-3-glycerol phosphate synthase / phosphoribosylanthranilate isomerase: trpCF.
(5) Indoleglycerol phosphate => L-Tryptophan. L-Serine + Indoleglycerol phosphate <=> L-Tryptophan + D-Glyceraldehyde 3-phosphate + H2O (R02722, EC 4.2.1.20). Catalysed by tryptophan synthase alpha chain: trpA (SR900_09655); tryptophan synthase beta chain: trpB (SR900_09660).

Glycolysis, core module involving three-carbon compounds (module M00002, complete in this genome):
(1) Glycerone phosphate <=> D-Glyceraldehyde 3-phosphate. D-Glyceraldehyde 3-phosphate <=> Glycerone phosphate (R01015, EC 5.3.1.1). Catalysed by triosephosphate isomerase (TIM): tpiA (SR900_03185).
(2) D-Glyceraldehyde 3-phosphate <=> 3-Phospho-D-glyceroyl phosphate. D-Glyceraldehyde 3-phosphate + Orthophosphate + NAD+ <=> 3-Phospho-D-glyceroyl phosphate + NADH + H+ (R01061, EC 1.2.1.12). Catalysed by glyceraldehyde 3-phosphate dehydrogenase (phosphorylating): gap (SR900_02525).
(3) 3-Phospho-D-glyceroyl phosphate <=> 3-Phospho-D-glycerate. ATP + 3-Phospho-D-glycerate <=> ADP + 3-Phospho-D-glyceroyl phosphate (R01512, EC 2.7.2.3). Catalysed by phosphoglycerate kinase: SR900_02530.
(4) 3-Phospho-D-glycerate <=> 2-Phospho-D-glycerate. 2-Phospho-D-glycerate <=> 3-Phospho-D-glycerate (R01518, EC 5.4.2.12). Catalysed by 2,3-bisphosphoglycerate-independent phosphoglycerate mutase: gpmI (SR900_03465).
(5) 2-Phospho-D-glycerate <=> Phosphoenolpyruvate. 2-Phospho-D-glycerate <=> Phosphoenolpyruvate + H2O (R00658, EC 4.2.1.11). Catalysed by enolase 1/2/3: eno (SR900_10390).
(6) Phosphoenolpyruvate => Pyruvate. ATP + Pyruvate <=> ADP + Phosphoenolpyruvate (R00200, EC 2.7.1.40). Catalysed by pyruvate kinase: pyk (SR900_06905).

Serine biosynthesis, glycerate-3P => serine (module M00020, complete in this genome):
(1) 3-Phospho-D-glycerate <=> 3-Phosphonooxypyruvate. 3-Phospho-D-glycerate + NAD+ <=> 3-Phosphonooxypyruvate + NADH + H+ (R01513, EC 1.1.1.95). Catalysed by D-3-phosphoglycerate dehydrogenase / 2-oxoglutarate reductase: serA (SR900_02555).
(2) 3-Phosphonooxypyruvate <=> O-Phospho-L-serine. O-Phospho-L-serine + 2-Oxoglutarate <=> 3-Phosphonooxypyruvate + L-Glutamate (R04173, EC 2.6.1.52). Catalysed by phosphoserine aminotransferase: serC (SR900_10205).
(3) O-Phospho-L-serine => L-Serine. O-Phospho-L-serine + H2O <=> L-Serine + Orthophosphate (R00582, EC 3.1.3.3). Catalysed by phosphoserine phosphatase: serB (SR900_04825).

Citrate cycle, first carbon oxidation, oxaloacetate => 2-oxoglutarate (module M00010, complete in this genome):
(1) Oxaloacetate + Acetyl-CoA => Citrate. Citrate + CoA <=> Acetyl-CoA + H2O + Oxaloacetate (R00351, EC 2.3.3.1, 2.3.3.5). Catalysed by citrate synthase: gltA (SR900_06980); 2-methylcitrate synthase: prpC (SR900_06600).
(2) Citrate => Isocitrate. Citrate <=> cis-Aconitate + H2O (R01325, EC 4.2.1.3). Catalysed by aconitate hydratase: acnA (SR900_03930); aconitate hydratase 2 / 2-methylisocitrate dehydratase: acnB (SR900_09305). Then: Isocitrate <=> cis-Aconitate + H2O (R01900, EC 4.2.1.3). Catalysed by aconitate hydratase: acnA; aconitate hydratase 2 / 2-methylisocitrate dehydratase: acnB. Alternatively: Citrate <=> Isocitrate (R01324, EC 4.2.1.3). Catalysed by aconitate hydratase: acnA; aconitate hydratase 2 / 2-methylisocitrate dehydratase: acnB.
(3) Isocitrate => 2-Oxoglutarate. Isocitrate + NADP+ <=> Oxalosuccinate + NADPH + H+ (R01899, EC 1.1.1.42). Catalysed by isocitrate dehydrogenase: SR900_09025. Then: Oxalosuccinate <=> 2-Oxoglutarate + CO2 (R00268, EC 1.1.1.42). Catalysed by isocitrate dehydrogenase: SR900_09025. Alternatively: Isocitrate + NADP+ <=> 2-Oxoglutarate + CO2 + NADPH + H+ (R00267, EC 1.1.1.42). Catalysed by isocitrate dehydrogenase: SR900_09025.

Proline biosynthesis, glutamate => proline (module M00015, complete in this genome):
(1) L-Glutamate => L-Glutamyl 5-phosphate. ATP + L-Glutamate <=> ADP + L-Glutamyl 5-phosphate (R00239, EC 2.7.2.11). Catalysed by glutamate 5-kinase: proB (SR900_07240), proB (SR900_07245).
(2) L-Glutamyl 5-phosphate => L-Glutamate 5-semialdehyde. L-Glutamate 5-semialdehyde + Orthophosphate + NADP+ <=> L-Glutamyl 5-phosphate + NADPH + H+ (R03313, EC 1.2.1.41). Catalysed by glutamate-5-semialdehyde dehydrogenase: SR900_07235.
(3) L-Glutamate 5-semialdehyde => (S)-1-Pyrroline-5-carboxylate. L-Glutamate 5-semialdehyde <=> (S)-1-Pyrroline-5-carboxylate + H2O (R03314). Non-enzymatic.
(4) (S)-1-Pyrroline-5-carboxylate => L-Proline. L-Proline + NADP+ <=> (S)-1-Pyrroline-5-carboxylate + NADPH + H+ (R01251, EC 1.5.1.2). Catalysed by pyrroline-5-carboxylate reductase: proC (SR900_00985).

Cysteine biosynthesis, serine => cysteine (module M00021, complete in this genome):
(1) L-Serine => O-Acetyl-L-serine. L-Serine + Acetyl-CoA <=> O-Acetyl-L-serine + CoA (R00586, EC 2.3.1.30). Catalysed by serine O-acetyltransferase: cysE (SR900_07170).
(2) O-Acetyl-L-serine + Hydrogen sulfide => L-Cysteine. O-Acetyl-L-serine + Hydrogen sulfide <=> L-Cysteine + Acetate (R00897, EC 2.5.1.47). Catalysed by cysteine synthase: SR900_01470, cysK (SR900_09525).

Cysteine biosynthesis, homocysteine + serine => cysteine (module M00338, complete in this genome):
(1) L-Serine + L-Homocysteine => L-Cystathionine. L-Serine + L-Homocysteine <=> L-Cystathionine + H2O (R01290, EC 4.2.1.22). Catalysed by cystathionine beta-synthase: SR900_05940.
(2) L-Cystathionine => L-Cysteine. L-Cystathionine + H2O <=> L-Cysteine + Ammonia + 2-Oxobutanoate (R01001, EC 4.4.1.1). Catalysed by cystathionine gamma-lyase: SR900_05950.

Methionine biosynthesis, aspartate => homoserine => methionine (module M00017, partly present):
(1) L-Aspartate => 4-Phospho-L-aspartate. Reaction R00480 (SR900_04185, metL, SR900_05705), as in step 1 of module M00016.
(2) 4-Phospho-L-aspartate => L-Aspartate 4-semialdehyde. Reaction R02291 (SR900_07290), as in step 2 of module M00016.
(3) L-Aspartate 4-semialdehyde => L-Homoserine. L-Homoserine + NAD+ <=> L-Aspartate 4-semialdehyde + NADH + H+ (R01773, EC 1.1.1.3). Catalysed by bifunctional aspartokinase / homoserine dehydrogenase 2: metL. Alternatively: L-Homoserine + NADP+ <=> L-Aspartate 4-semialdehyde + NADPH + H+ (R01775, EC 1.1.1.3). Catalysed by bifunctional aspartokinase / homoserine dehydrogenase 2: metL.
(4) L-Homoserine => O-Succinyl-L-homoserine. Succinyl-CoA + L-Homoserine <=> CoA + O-Succinyl-L-homoserine (R01777, EC 2.3.1.46). Catalysed by homoserine O-acetyltransferase/O-succinyltransferase: SR900_09515.
(5) O-Succinyl-L-homoserine => L-Cystathionine. O-Succinyl-L-homoserine + L-Cysteine <=> L-Cystathionine + Succinate (R03260, EC 2.5.1.48). Catalysed by cystathionine gamma-synthase: metB (SR900_09510).
(6) From the product of step 3: L-Homoserine => O-Phospho-L-homoserine. Reaction R01771.
(7) O-Phospho-L-homoserine => L-Cystathionine. Reaction R13363.
(8) L-Cystathionine => L-Homocysteine. Reaction R01286.
(9) L-Homocysteine => L-Methionine. 5-Methyltetrahydrofolate + L-Homocysteine <=> Tetrahydrofolate + L-Methionine (R00946, EC 2.1.1.13). Catalysed by 5-methyltetrahydrofolate--homocysteine methyltransferase: metH (SR900_09475).

Histidine biosynthesis, PRPP => histidine (module M00026, partly present):
(1) 5-Phospho-alpha-D-ribose 1-diphosphate => 1-(5-Phospho-D-ribosyl)-ATP. 1-(5-Phospho-D-ribosyl)-ATP + Diphosphate <=> ATP + 5-Phospho-alpha-D-ribose 1-diphosphate (R01071, EC 2.4.2.17). Catalysed by ATP phosphoribosyltransferase: hisG (SR900_10375).
(2) 1-(5-Phospho-D-ribosyl)-ATP => Phosphoribosyl-AMP. Reaction R04035.
(3) Phosphoribosyl-AMP => 5-(5-Phospho-D-ribosylaminoformimino)-1-(5-phosphoribosyl)-imidazole-4-carboxamide. Reaction R04037.
(4) 5-(5-Phospho-D-ribosylaminoformimino)-1-(5-phosphoribosyl)-imidazole-4-carboxamide <=> N-(5'-Phospho-D-1'-ribulosylformimino)-5-amino-1-(5''-phospho-D-ribosyl)-4-imidazolecarboxamide (R04640, EC 5.3.1.16). Catalysed by phosphoribosylformimino-5-aminoimidazole carboxamide ribotide isomerase: hisI (SR900_10350).
(5) N-(5'-Phospho-D-1'-ribulosylformimino)-5-amino-1-(5''-phospho-D-ribosyl)-4-imidazolecarboxamide => D-erythro-1-(Imidazol-4-yl)glycerol 3-phosphate. N-(5'-Phospho-D-1'-ribulosylformimino)-5-amino-1-(5''-phospho-D-ribosyl)-4-imidazolecarboxamide + L-Glutamine <=> D-erythro-1-(Imidazol-4-yl)glycerol 3-phosphate + 1-(5'-Phosphoribosyl)-5-amino-4-imidazolecarboxamide + L-Glutamate (R04558, EC 4.3.2.10). Catalysed by imidazole glycerol-phosphate synthase subunit HisF: hisF (SR900_10355); imidazole glycerol-phosphate synthase subunit HisH: hisH (SR900_10360).
(6) D-erythro-1-(Imidazol-4-yl)glycerol 3-phosphate => 3-(Imidazol-4-yl)-2-oxopropyl phosphate. D-erythro-1-(Imidazol-4-yl)glycerol 3-phosphate <=> 3-(Imidazol-4-yl)-2-oxopropyl phosphate + H2O (R03457, EC 4.2.1.19). Catalysed by imidazoleglycerol-phosphate dehydratase: hisB (SR900_10365).
(7) 3-(Imidazol-4-yl)-2-oxopropyl phosphate => L-Histidinol phosphate. L-Histidinol phosphate + 2-Oxoglutarate <=> 3-(Imidazol-4-yl)-2-oxopropyl phosphate + L-Glutamate (R03243, EC 2.6.1.9). Catalysed by histidinol-phosphate aminotransferase: hisC (SR900_10190), SR900_10370.
(8) L-Histidinol phosphate => L-Histidinol. Reaction R03013.
(9) L-Histidinol => L-Histidinal. L-Histidinol + NAD+ <=> L-Histidinal + NADH + H+ (R03012, EC 1.1.1.23). Catalysed by histidinol dehydrogenase: hisD (SR900_10345).
(10) L-Histidinal => L-Histidine. L-Histidinal + H2O + NAD+ <=> L-Histidine + NADH + H+ (R01163, EC 1.1.1.23). Catalysed by histidinol dehydrogenase: hisD.

Pentose phosphate pathway, non-oxidative phase, fructose-6P => ribose-5P (module M00007, partly present):
(1) D-Fructose 6-phosphate + D-Glyceraldehyde 3-phosphate <=> D-Erythrose 4-phosphate + D-Xylulose 5-phosphate (R01067, EC 2.2.1.1). Catalysed by transketolase: tkt (SR900_02520).
(2) D-Erythrose 4-phosphate + D-Fructose 6-phosphate <=> Sedoheptulose 7-phosphate + D-Glyceraldehyde 3-phosphate. Reaction R08575.
(3) Sedoheptulose 7-phosphate + D-Glyceraldehyde 3-phosphate <=> D-Ribose 5-phosphate + D-Xylulose 5-phosphate (R01641, EC 2.2.1.1). Catalysed by transketolase: tkt.
(4) D-Xylulose 5-phosphate <=> D-Ribulose 5-phosphate. D-Ribulose 5-phosphate <=> D-Xylulose 5-phosphate (R01529, EC 5.1.3.1). Catalysed by ribulose-phosphate 3-epimerase: rpe (SR900_01330).
(5) D-Ribulose 5-phosphate <=> D-Ribose 5-phosphate. D-Ribose 5-phosphate <=> D-Ribulose 5-phosphate (R01056, EC 5.3.1.6). Catalysed by ribose 5-phosphate isomerase A: rpiA (SR900_02580).

Phenylalanine biosynthesis, chorismate => phenylpyruvate => phenylalanine (module M00024, partly present):
(1) Chorismate <=> Prephenate (R01715, EC 5.4.99.5). Catalysed by chorismate mutase: SR900_07470; chorismate mutase / prephenate dehydratase: pheA (SR900_06810).
(2) Prephenate => Phenylpyruvate. Prephenate <=> Phenylpyruvate + H2O + CO2 (R01373, EC 4.2.1.51). Catalysed by chorismate mutase / prephenate dehydratase: pheA.
(3) Phenylpyruvate => L-Phenylalanine. L-Phenylalanine + 2-Oxoglutarate <=> Phenylpyruvate + L-Glutamate (R00694, EC 2.6.1.1, 2.6.1.9). Catalysed by aspartate aminotransferase: SR900_10115; histidinol-phosphate aminotransferase: hisC, SR900_10370.

Isoleucine biosynthesis, pyruvate => 2-oxobutanoate (module M00535, partly present):
(1) Pyruvate => (R)-2-Methylmalate. Reaction R07399.
(2) (R)-2-Methylmalate => 2-Methylmaleate. (R)-2-Methylmalate <=> 2-Methylmaleate + H2O (R03896, EC 4.2.1.35). Catalysed by 3-isopropylmalate/(R)-2-methylmalate dehydratase large subunit: leuC (SR900_06475); 3-isopropylmalate/(R)-2-methylmalate dehydratase small subunit: leuD (SR900_06480).
(3) 2-Methylmaleate => D-erythro-3-Methylmalate. 2-Methylmaleate + H2O <=> D-erythro-3-Methylmalate (R03898, EC 4.2.1.35). Catalysed by 3-isopropylmalate/(R)-2-methylmalate dehydratase large subunit: leuC; 3-isopropylmalate/(R)-2-methylmalate dehydratase small subunit: leuD.
(4) D-erythro-3-Methylmalate => 2-Oxobutanoate. 2-Oxobutanoate + CO2 + NADH + H+ <=> D-erythro-3-Methylmalate + NAD+ (R00994, EC 1.1.1.85). Catalysed by 3-isopropylmalate dehydrogenase: leuB (SR900_06490).

Formaldehyde assimilation, ribulose monophosphate pathway (module M00345, partly present):
(1) D-Ribulose 5-phosphate + Formaldehyde <=> D-arabino-Hex-3-ulose 6-phosphate. Reaction R05338.
(2) D-arabino-Hex-3-ulose 6-phosphate <=> D-Fructose 6-phosphate. Reaction R05339.
(3) D-Fructose 6-phosphate <=> D-Fructose 1,6-bisphosphate. ATP + D-Fructose 6-phosphate <=> ADP + D-Fructose 1,6-bisphosphate (R00756, EC 2.7.1.11). Catalysed by ATP-dependent phosphofructokinase / diphosphate-dependent phosphofructokinase: SR900_11620.
(4) D-Fructose 1,6-bisphosphate <=> D-Glyceraldehyde 3-phosphate. D-Fructose 1,6-bisphosphate <=> Glycerone phosphate + D-Glyceraldehyde 3-phosphate (R01068, EC 4.1.2.13). Catalysed by fructose-bisphosphate aldolase, class II: fba (SR900_02535).

Further reactions:
  L-Methionine => S-Adenosyl-L-methionine. Orthophosphate + Diphosphate + S-Adenosyl-L-methionine <=> ATP + L-Methionine + H2O (R00177, EC 2.5.1.6). Catalysed by S-adenosylmethionine synthetase: metK (SR900_00885).
  N-Acetylornithine => L-Ornithine. N-Acetylornithine + H2O <=> Acetate + L-Ornithine (R00669, EC 3.5.1.16). Catalysed by acetylornithine deacetylase: SR900_11900.
  3-(4-Hydroxyphenyl)pyruvate => L-Tyrosine. L-Tyrosine + 2-Oxoglutarate <=> 3-(4-Hydroxyphenyl)pyruvate + L-Glutamate (R00734, EC 2.6.1.1, 2.6.1.9). Catalysed by aspartate aminotransferase: SR900_10115; histidinol-phosphate aminotransferase: hisC, SR900_10370.
  L-Arogenate => L-Phenylalanine. L-Arogenate <=> L-Phenylalanine + H2O + CO2 (R00691, EC 4.2.1.51). Catalysed by chorismate mutase / prephenate dehydratase: pheA.
  D-Ribose 5-phosphate => 5-Phospho-alpha-D-ribose 1-diphosphate. ATP + D-Ribose 5-phosphate <=> AMP + 5-Phospho-alpha-D-ribose 1-diphosphate (R01049, EC 2.7.6.1). Catalysed by ribose-phosphate pyrophosphokinase: SR900_07910, SR900_08245, SR900_11505.
  3-Methyl-2-oxobutanoic acid => alpha-Isopropylmalate. alpha-Isopropylmalate + CoA <=> Acetyl-CoA + 3-Methyl-2-oxobutanoic acid + H2O (R01213, EC 2.3.3.13). Catalysed by 2-isopropylmalate synthase: SR900_10630.
  alpha-Isopropylmalate => (2R,3S)-3-Isopropylmalate. (2R,3S)-3-Isopropylmalate <=> alpha-Isopropylmalate (R10170, EC 4.2.1.33). Catalysed by 3-isopropylmalate/(R)-2-methylmalate dehydratase large subunit: leuC; 3-isopropylmalate/(R)-2-methylmalate dehydratase small subunit: leuD.
  (2R,3S)-3-Isopropylmalate => 4-Methyl-2-oxopentanoate. (2R,3S)-3-Isopropylmalate + NAD+ <=> 4-Methyl-2-oxopentanoate + CO2 + NADH + H+ (R10052, EC 1.1.1.85). Catalysed by 3-isopropylmalate dehydrogenase: leuB.
  L-Aspartate <=> Oxaloacetate. L-Aspartate + 2-Oxoglutarate <=> Oxaloacetate + L-Glutamate (R00355, EC 2.6.1.1). Catalysed by aspartate aminotransferase: SR900_10115.
  L-Aspartate => L-Asparagine. ATP + L-Aspartate + Ammonia <=> AMP + Diphosphate + L-Asparagine (R00483, EC 6.3.1.1). Catalysed by aspartate--ammonia ligase: asnA (SR900_11800).
  L-Aspartate => L-Asparagine. ATP + L-Aspartate + L-Glutamine + H2O <=> AMP + Diphosphate + L-Asparagine + L-Glutamate (R00578, EC 6.3.5.4). Catalysed by asparagine synthase (glutamine-hydrolysing): asnB (SR900_04600).
  L-Glutamate => L-Glutamine. ATP + L-Glutamate + Ammonia <=> ADP + Orthophosphate + L-Glutamine (R00253, EC 6.3.1.2). Catalysed by glutamine synthetase: glnA (SR900_03520).
  L-Threonine <=> Glycine. L-Threonine <=> Glycine + Acetaldehyde (R00751, EC 4.1.2.48). Catalysed by threonine aldolase: ltaE (SR900_09005).
  Glycine <=> L-Serine. 5,10-Methylenetetrahydrofolate + Glycine + H2O <=> Tetrahydrofolate + L-Serine (R00945, EC 2.1.2.1). Catalysed by glycine hydroxymethyltransferase: glyA (SR900_12245).
  L-Serine => Pyruvate. L-Serine <=> Pyruvate + Ammonia (R00220, EC 4.3.1.17). Catalysed by L-serine dehydratase: SR900_06575.
  (S)-1-Pyrroline-5-carboxylate => L-Proline. L-Proline + NAD+ <=> (S)-1-Pyrroline-5-carboxylate + NADH + H+ (R01248, EC 1.5.1.2). Catalysed by pyrroline-5-carboxylate reductase: proC.
  O-Phospho-L-serine => L-Cysteine. O-Phospho-L-serine + Hydrogen sulfide <=> L-Cysteine + Orthophosphate (R07274, EC 2.5.1.47). Catalysed by cysteine synthase: SR900_01470, cysK.
  L-Phenylalanine => L-Tyrosine. Tetrahydrobiopterin + L-Phenylalanine + Oxygen <=> Dihydrobiopterin + L-Tyrosine + H2O (R01795, EC 1.14.16.1). Catalysed by phenylalanine-4-hydroxylase: phhA (SR900_07110), phhA (SR900_08455).
  L-Histidinol => L-Histidine. L-Histidinol + 2 NAD+ + H2O <=> L-Histidine + 2 NADH + 2 H+ (R01158, EC 1.1.1.23). Catalysed by histidinol dehydrogenase: hisD.

Modules complete in this genome:
  Serine biosynthesis, glycerate-3P => serine (M00020)
  Cysteine biosynthesis, serine => cysteine (M00021)
  Shikimate pathway, phosphoenolpyruvate + erythrose-4P => chorismate (M00022)
  Tryptophan biosynthesis, chorismate => tryptophan (M00023)
  Ornithine biosynthesis, glutamate => ornithine (M00028)
  Cysteine biosynthesis, homocysteine + serine => cysteine (M00338)
  Citrate cycle, first carbon oxidation, oxaloacetate => 2-oxoglutarate (M00010)
  Glycolysis, core module involving three-carbon compounds (M00002)
  PRPP biosynthesis, ribose-5P => PRPP (M00005)
  Proline biosynthesis, glutamate => proline (M00015)
  Lysine biosynthesis, succinyl-DAP pathway, aspartate => lysine (M00016)
  Leucine biosynthesis, 2-oxoisovalerate => 2-oxoisocaproate (M00432)
  Arginine biosynthesis, glutamate => acetylcitrulline => arginine (M00845)
